Rectum.out.p_ctg.gfa.seq.fa.len.circular.fa.137 (ParkinsonLab/ChickenGIT_modeling): chlorpyrifos degradation
Organism: an organism or community that the file does not name
3 reactions and 1 gene.

- H2O + DNTP <-> H+ + PNP + DETP in the cytosol. rxn03721 (EC 3.1.8.1), encoded by Rectum_out_p_ctg_gfa_seq_fa_len_circular_1347607_1348320.
- H2O + Paraoxon <-> H+ + PNP + Diethylphosphoric acid in the cytosol. rxn03837 (EC 3.1.8.1), encoded by Rectum_out_p_ctg_gfa_seq_fa_len_circular_1347607_1348320.
- H2O + Aryl dialkyl phosphate <-> H+ + Phenol + Dialkyl phosphate in the cytosol. rxn11584 (EC 3.1.8.1), encoded by Rectum_out_p_ctg_gfa_seq_fa_len_circular_1347607_1348320.